A KEGG organism pathway
Organism: Alistipes communis (Prokaryotes > Bacteria > Bacteroidota > Alistipes) (part 4 of 5)
Derived from the reference map by orthology, which does not show that the pathway is active here.

## Further reactions
- Ammonia <=> L-Glutamine. ATP + L-Glutamate + Ammonia <=> ADP + Orthophosphate + L-Glutamine (R00253, EC 6.3.1.2). Catalysed by glutamine synthetase: A5CBH24_17490.
- Indoleglycerol phosphate <=> L-Tryptophan. L-Serine + Indoleglycerol phosphate <=> L-Tryptophan + D-Glyceraldehyde 3-phosphate + H2O (R02722, EC 4.2.1.20). Catalysed by tryptophan synthase beta chain: A5CBH24_08880.
- (2R)-3-Sulfolactate <=> 3-Sulfopyruvate. (2R)-3-Sulfolactate + NAD+ <=> 3-Sulfopyruvate + NADH + H+ (R07136, EC 1.1.1.37). Catalysed by malate dehydrogenase: A5CBH24_13170.
- N-Acetylornithine <=> L-Ornithine. N-Acetylornithine + H2O <=> Acetate + L-Ornithine (R00669, EC 3.5.1.16). Catalysed by acetylornithine deacetylase: A5CBH24_16680.
- O-Phospho-L-homoserine <=> L-Threonine. O-Phospho-L-homoserine + H2O <=> L-Threonine + Orthophosphate (R01466, EC 4.2.3.1). Catalysed by threonine synthase: A5CBH24_18100.
- L-Ribulose 5-phosphate <=> D-Xylulose 5-phosphate (R05850, EC 5.1.3.4). Catalysed by L-ribulose-5-phosphate 4-epimerase: araD (A5CBH24_20840).
- L-Serine <=> Pyruvate. L-Serine <=> Pyruvate + Ammonia (R00220, EC 4.3.1.17). Catalysed by L-serine dehydratase: A5CBH24_07210.
- 3-Aminopropanal <=> beta-Alanine. 3-Aminopropanal + NAD+ + H2O <=> beta-Alanine + NADH + H+ (R00904, EC 1.2.1.3). Catalysed by aldehyde dehydrogenase (NAD+): A5CBH24_24920.
- N4-Acetylaminobutanal <=> 4-Acetamidobutanoate. N4-Acetylaminobutanal + NAD+ + H2O <=> 4-Acetamidobutanoate + NADH + H+ (R05050, EC 1.2.1.3). Catalysed by aldehyde dehydrogenase (NAD+): A5CBH24_24920.
- 1-Acyl-sn-glycerol 3-phosphate <=> Phosphatidate. Phosphatidate + CoA <=> 1-Acyl-sn-glycerol 3-phosphate + Acyl-CoA (R02241, EC 2.3.1.51). Catalysed by 1-acyl-sn-glycerol-3-phosphate acyltransferase: A5CBH24_19390.
- 2,5-Dioxopentanoate <=> 2-Oxoglutarate. 2,5-Dioxopentanoate + NADP+ + H2O <=> 2-Oxoglutarate + NADPH + H+ (R00264, EC 1.2.1.3). Catalysed by aldehyde dehydrogenase (NAD+): A5CBH24_24920.
- (S)-1-Pyrroline-5-carboxylate <=> L-Proline. L-Proline + NAD+ <=> (S)-1-Pyrroline-5-carboxylate + NADH + H+ (R01248, EC 1.5.1.2). Catalysed by pyrroline-5-carboxylate reductase: proC.
- L-Glutamate <=> 4-Aminobutanoate. L-Glutamate <=> 4-Aminobutanoate + CO2 (R00261, EC 4.1.1.15). Catalysed by glutamate decarboxylase: A5CBH24_21330.
- alpha-D-Glucose 6-phosphate <=> D-Glucose 1-phosphate. D-Glucose 1-phosphate <=> alpha-D-Glucose 6-phosphate (R00959, EC 5.4.2.2). Catalysed by phosphoglucomutase: A5CBH24_24780.
- L-Arogenate <=> L-Phenylalanine. L-Arogenate <=> L-Phenylalanine + H2O + CO2 (R00691, EC 4.2.1.51). Catalysed by prephenate dehydratase: A5CBH24_08890.
- Hexadecanoic acid <=> Palmitoyl-CoA. ATP + Hexadecanoic acid + CoA <=> AMP + Palmitoyl-CoA + Diphosphate (R01280, EC 6.2.1.3). Catalysed by long-chain-fatty-acid---CoA ligase: A5CBH24_17220, A5CBH24_19730, A5CBH24_24080.
- D-Ribose 5-phosphate <=> 5-Phospho-alpha-D-ribose 1-diphosphate. ATP + D-Ribose 5-phosphate <=> AMP + 5-Phospho-alpha-D-ribose 1-diphosphate (R01049, EC 2.7.6.1). Catalysed by ribose-phosphate pyrophosphokinase: prsA (A5CBH24_01840).
- 2-Oxoadipate <=> Glutaryl-CoA. 2-Oxoadipate + CoA + NAD+ <=> Glutaryl-CoA + CO2 + NADH + H+ (R01933, EC 1.2.1.-). Catalysed by dihydrolipoyl dehydrogenase: lpdA2.
- Malonyl-[acyl-carrier protein] + Hexadecanoyl-[acp] <=> 3-Oxostearoyl-[acp]. Hexadecanoyl-[acp] + Malonyl-[acyl-carrier protein] <=> 3-Oxostearoyl-[acp] + Acyl-carrier protein + CO2 (R07762, EC 2.3.1.179). Catalysed by 3-oxoacyl-[acyl-carrier-protein] synthase II: fabF.
- 3-Oxostearoyl-[acp] <=> (3R)-3-Hydroxyoctadecanoyl-[acyl-carrier protein]. 3-Oxostearoyl-[acp] + NADPH + H+ <=> (3R)-3-Hydroxyoctadecanoyl-[acyl-carrier protein] + NADP+ (R07763, EC 1.1.1.100). Catalysed by 3-oxoacyl-[acyl-carrier protein] reductase: A5CBH24_23450.
- (2E)-Octadecenoyl-[acp] <=> Octadecanoyl-[acyl-carrier protein]. (2E)-Octadecenoyl-[acp] + NADH + H+ <=> Octadecanoyl-[acyl-carrier protein] + NAD+ (R07765, EC 1.3.1.9). Catalysed by enoyl-[acyl-carrier protein] reductase I: A5CBH24_11320.
- CoA <=> Acyl-carrier protein. CoA + Apo-[acyl-carrier protein] <=> Adenosine 3',5'-bisphosphate + Acyl-carrier protein (R01625, EC 2.7.8.-). Catalysed by 4'-phosphopantetheinyl transferase: A5CBH24_11520.
- L-Glutamate <=> L-Glutamine. L-Glutamine + H2O <=> L-Glutamate + Ammonia (R00256, EC 3.5.1.2, 6.3.5.5). Catalysed by glutaminase: glsA (A5CBH24_18360); carbamoyl-phosphate synthase large subunit: carB; carbamoyl-phosphate synthase small subunit: carA.
- 2-Oxoglutaramate <=> 2-Oxoglutarate. 2-Oxoglutaramate + H2O <=> 2-Oxoglutarate + Ammonia (R00269, EC 3.5.1.3). Catalysed by omega-amidase: A5CBH24_21250.
- L-Glutamate <=> D-Glutamate (R00260, EC 5.1.1.3). Catalysed by glutamate racemase: murI (A5CBH24_19430).
- 2-Oxoglutarate <=> L-Glutamate. 2 L-Glutamate + NADP+ <=> L-Glutamine + 2-Oxoglutarate + NADPH + H+ (R00114, EC 1.4.1.13). Catalysed by glutamate synthase (NADPH) small chain: A5CBH24_04920.
- (4R)-4-Hydroxy-2-oxoglutarate <=> L-erythro-4-Hydroxyglutamate. L-erythro-4-Hydroxyglutamate + 2-Oxoglutarate <=> (4R)-4-Hydroxy-2-oxoglutarate + L-Glutamate (R05052, EC 2.6.1.1). Catalysed by aspartate aminotransferase: A5CBH24_14670.
- Glycine <=> L-2-Amino-3-oxobutanoic acid. Acetyl-CoA + Glycine <=> CoA + L-2-Amino-3-oxobutanoic acid (R00371, EC 2.3.1.29). Catalysed by glycine C-acetyltransferase: A5CBH24_09830, kbl (A5CBH24_11020).
- Acetaldehyde <=> Acetate. Acetaldehyde + NAD+ + H2O <=> Acetate + NADH + H+ (R00710, EC 1.2.1.3). Catalysed by aldehyde dehydrogenase (NAD+): A5CBH24_24920.
- alpha-D-Ribose 1,2-cyclic phosphate 5-phosphate <=> D-Ribose 1,5-bisphosphate. alpha-D-Ribose 1,2-cyclic phosphate 5-phosphate + H2O <=> D-Ribose 1,5-bisphosphate (R10205, EC 3.1.4.55). Catalysed by phosphoribosyl 1,2-cyclic phosphate phosphodiesterase: A5CBH24_01450.
- Pyruvate <=> (R)-Lactate. (R)-Lactate + NAD+ <=> Pyruvate + NADH + H+ (R00704, EC 1.1.1.28). Catalysed by D-lactate dehydrogenase: A5CBH24_14030.
- Pyruvate <=> L-Cysteine. L-Cysteine + H2O <=> Hydrogen sulfide + Pyruvate + Ammonia (R00782, EC 4.4.1.13). Catalysed by cysteine-S-conjugate beta-lyase: A5CBH24_03060.
- L-Cystine <=> Thiocysteine. L-Cystine + H2O <=> Pyruvate + Ammonia + Thiocysteine (R02408, EC 4.4.1.13). Catalysed by cysteine-S-conjugate beta-lyase: A5CBH24_03060.
- L-Cysteate <=> 3-Sulfopyruvate. L-Cysteate + 2-Oxoglutarate <=> 3-Sulfopyruvate + L-Glutamate (R02433, EC 2.6.1.1). Catalysed by aspartate aminotransferase: A5CBH24_14670.
- D-Alanine <=> D-Alanyl-D-alanine. ATP + 2 D-Alanine <=> ADP + Orthophosphate + D-Alanyl-D-alanine (R01150, EC 6.3.2.4). Catalysed by D-alanine-D-alanine ligase: ddl (A5CBH24_24540).
- 3-Sulfinylpyruvate <=> 3-Sulfino-L-alanine. 3-Sulfino-L-alanine + 2-Oxoglutarate <=> 3-Sulfinylpyruvate + L-Glutamate (R02619, EC 2.6.1.1). Catalysed by aspartate aminotransferase: A5CBH24_14670.
- 3-Sulfino-L-alanine <=> Hypotaurine. 3-Sulfino-L-alanine <=> Hypotaurine + CO2 (R02466, EC 4.1.1.15). Catalysed by glutamate decarboxylase: A5CBH24_21330.
- Taurine <=> L-Cysteate. L-Cysteate <=> Taurine + CO2 (R01682, EC 4.1.1.15). Catalysed by glutamate decarboxylase: A5CBH24_21330.
- Mercaptopyruvate <=> L-Cysteine. L-Cysteine + 2-Oxoglutarate <=> Mercaptopyruvate + Glutamate (R00896, EC 2.6.1.1). Catalysed by aspartate aminotransferase: A5CBH24_14670.
- Methylglyoxal <=> Hydroxyacetone. Methylglyoxal + NADPH + H+ <=> Hydroxyacetone + NADP+ (R02528, EC 1.1.1.-). Catalysed by NADP-dependent alcohol dehydrogenase: A5CBH24_15250.
- Phosphoenolpyruvate <=> Pyruvate. Nucleoside triphosphate + Pyruvate <=> NDP + Phosphoenolpyruvate (R02320, EC 2.7.1.40). Catalysed by pyruvate kinase: A5CBH24_02240.
- Oxaloacetate <=> L-Aspartate. L-Aspartate + H2O + Oxygen <=> Oxaloacetate + Ammonia + Hydrogen peroxide (R00357, EC 1.4.3.16). Catalysed by L-aspartate oxidase: A5CBH24_13980.
- Oxaloacetate <=> Pyruvate. Oxaloacetate + 2 Sodium cation <=> Pyruvate + CO2 + 2 Sodium cation (R12212, EC 7.2.4.2). Catalysed by carboxybiotin decarboxylase: A5CBH24_18300, A5CBH24_21360.
- 2-Oxoglutarate <=> Succinyl-CoA. 2-Oxoglutarate + CoA + NAD+ <=> Succinyl-CoA + CO2 + NADH + H+ (R08549, EC 1.2.1.105). Catalysed by dihydrolipoyl dehydrogenase: lpdA2.
- D-Glutamate <=> D-Glutamine. D-Glutamine + H2O <=> D-Glutamate + Ammonia (R01579, EC 3.5.1.2). Catalysed by glutaminase: glsA.
- 5'-Methylthioadenosine <=> 5'-S-Methyl-5'-thioinosine. 5'-Methylthioadenosine + H2O <=> 5'-S-Methyl-5'-thioinosine + Ammonia (R09660, EC 3.5.4.31). Catalysed by 5-methylthioadenosine/S-adenosylhomocysteine deaminase: mtaD (A5CBH24_01700).
- (S)-Methylmalonate semialdehyde <=> Methylmalonate. (S)-Methylmalonate semialdehyde + NAD+ + H2O <=> Methylmalonate + NADH + H+ (R03869, EC 1.2.1.3). Catalysed by aldehyde dehydrogenase (NAD+): A5CBH24_24920.
- Mandelonitrile <=> Prunasin. Prunasin + H2O <=> Mandelonitrile + D-Glucose (R02558, EC 3.2.1.21). Catalysed by beta-glucosidase: A5CBH24_04080, A5CBH24_14570, A5CBH24_15400, A5CBH24_25360.
- Prunasin <=> Amygdalin. Prunasin + D-Glucose <=> Amygdalin + H2O (R02985, EC 3.2.1.21). Catalysed by beta-glucosidase: A5CBH24_04080, A5CBH24_14570, A5CBH24_15400, A5CBH24_25360.
- Isoquercitrin <=> Rutin. Rutin + H2O <=> Isoquercitrin + beta-L-Rhamnose (R13063, EC 3.2.1.40). Catalysed by alpha-L-rhamnosidase: A5CBH24_03610, A5CBH24_15530.
- Quercetin <=> Isoquercitrin. Isoquercitrin + H2O <=> Quercetin + beta-D-Glucose (R13065, EC 3.2.1.21). Catalysed by beta-glucosidase: A5CBH24_04080, A5CBH24_14570, A5CBH24_15400, A5CBH24_25360.
- Glycerone phosphate <=> Methylglyoxal. Glycerone phosphate <=> Methylglyoxal + Orthophosphate (R01016, EC 4.2.3.3). Catalysed by methylglyoxal synthase: mgsA (A5CBH24_25000).
- D-Fructose 6-phosphate <=> D-Fructose 1,6-bisphosphate. Diphosphate + D-Fructose 6-phosphate <=> Orthophosphate + D-Fructose 1,6-bisphosphate (R00764, EC 2.7.1.90). Catalysed by ATP-dependent phosphofructokinase / diphosphate-dependent phosphofructokinase: pfp.
- D-Ribulose 5-phosphate <=> D-Ribulose. ATP + D-Ribulose <=> ADP + D-Ribulose 5-phosphate (R01526, EC 2.7.1.16). Catalysed by L-ribulokinase: araB (A5CBH24_10570).
- GTP <=> Guanosine 3'-diphosphate 5'-triphosphate. ATP + GTP <=> AMP + Guanosine 3'-diphosphate 5'-triphosphate (R00429, EC 2.7.6.5). Catalysed by GTP diphosphokinase / guanosine-3',5'-bis(diphosphate) 3'-diphosphatase: A5CBH24_11390, A5CBH24_24840.
- Guanosine 3',5'-bis(diphosphate) <=> GDP. Guanosine 3',5'-bis(diphosphate) + H2O <=> GDP + Diphosphate (R00336, EC 3.1.7.2). Catalysed by GTP diphosphokinase / guanosine-3',5'-bis(diphosphate) 3'-diphosphatase: A5CBH24_11390, A5CBH24_24840.
- GDP <=> GTP. GTP + Pyruvate <=> GDP + Phosphoenolpyruvate (R00430, EC 2.7.1.40). Catalysed by pyruvate kinase: A5CBH24_02240.
- 3',5'-Cyclic GMP <=> GMP. 3',5'-Cyclic GMP + H2O <=> GMP (R01234, EC 3.1.4.17). Catalysed by 3',5'-cyclic-nucleotide phosphodiesterase: A5CBH24_12360.
- Guanine <=> GMP. GMP + Diphosphate <=> Guanine + 5-Phospho-alpha-D-ribose 1-diphosphate (R01229, EC 2.4.2.8). Catalysed by hypoxanthine phosphoribosyltransferase: A5CBH24_02280.
- Xanthine <=> Xanthosine 5'-phosphate. Xanthosine 5'-phosphate + Diphosphate <=> Xanthine + 5-Phospho-alpha-D-ribose 1-diphosphate (R02142, EC 2.4.2.8). Catalysed by hypoxanthine phosphoribosyltransferase: A5CBH24_02280.
- Xanthosine 5'-phosphate <=> Xanthosine. Xanthosine 5'-phosphate + H2O <=> Xanthosine + Orthophosphate (R02719, EC 3.1.3.5). Catalysed by 5'/3'-nucleotidase: surE; 5'-nucleotidase / UDP-sugar diphosphatase: A5CBH24_15500.
- Xanthosine <=> Xanthine. Xanthosine + Orthophosphate <=> Xanthine + alpha-D-Ribose 1-phosphate (R02297, EC 2.4.2.1). Catalysed by purine-nucleoside phosphorylase: A5CBH24_26420.
- dGTP <=> dGMP. dGTP + H2O <=> dGMP + Diphosphate (R01855, EC 3.6.1.-). Catalysed by XTP/dITP diphosphohydrolase: A5CBH24_11230.
- dGTP <=> Deoxyguanosine. dGTP + H2O <=> Deoxyguanosine + Triphosphate (R01856, EC 3.1.5.1). Catalysed by dGTPase: A5CBH24_21070.
- Deoxyguanosine <=> dGMP. dGMP + H2O <=> Deoxyguanosine + Orthophosphate (R01968, EC 3.1.3.5). Catalysed by 5'/3'-nucleotidase: surE; 5'-nucleotidase / UDP-sugar diphosphatase: A5CBH24_15500.
- Deoxyguanosine <=> Guanine. Deoxyguanosine + Orthophosphate <=> Guanine + 2-Deoxy-D-ribose 1-phosphate (R01969, EC 2.4.2.1). Catalysed by purine-nucleoside phosphorylase: A5CBH24_26420.
- GTP <=> dGTP. GTP + Formate <=> dGTP + CO2 + H2O (R11633, EC 1.1.98.6). Catalysed by ribonucleoside-triphosphate reductase (formate): A5CBH24_11340.
- Dihydrofolate <=> Folate. Dihydrofolate + NAD+ <=> Folate + NADH + H+ (R02235, EC 1.5.1.3). Catalysed by dihydrofolate reductase: dfrA.
- Folate <=> Tetrahydrofolate. Tetrahydrofolate + 2 NAD+ <=> Folate + 2 NADH + 2 H+ (R00937, EC 1.5.1.3). Catalysed by dihydrofolate reductase: dfrA.
- Folinic acid <=> 5,10-Methenyltetrahydrofolate. ATP + Folinic acid + H+ <=> ADP + Orthophosphate + 5,10-Methenyltetrahydrofolate (R02301, EC 6.3.3.2). Catalysed by 5-formyltetrahydrofolate cyclo-ligase: A5CBH24_15850.
- Tetrahydrofolate <=> 10-Formyltetrahydrofolate. L-Methionyl-tRNA + 10-Formyltetrahydrofolate <=> Tetrahydrofolate + N-Formylmethionyl-tRNA (R03940, EC 2.1.2.9). Catalysed by methionyl-tRNA formyltransferase: A5CBH24_18830, fmt (A5CBH24_24350).
- Tetrahydrofolate <=> 5,10-Methenyltetrahydrofolate. 5'-Phosphoribosylglycinamide + 5,10-Methenyltetrahydrofolate + H2O <=> 5'-Phosphoribosyl-N-formylglycinamide + Tetrahydrofolate (R04326, EC 2.1.2.2). Catalysed by phosphoribosylglycinamide formyltransferase 1: purN.
- Folate <=> Tetrahydrofolate. Tetrahydrofolate + 2 NADP+ <=> Folate + 2 NADPH + 2 H+ (R00940, EC 1.5.1.3). Catalysed by dihydrofolate reductase: dfrA.
- Dihydrofolate <=> Folate. Dihydrofolate + NADP+ <=> Folate + NADPH + H+ (R02236, EC 1.5.1.3). Catalysed by dihydrofolate reductase: dfrA.
- Adenosine <=> Adenine. Adenosine + Orthophosphate <=> Adenine + alpha-D-Ribose 1-phosphate (R01561, EC 2.4.2.1). Catalysed by purine-nucleoside phosphorylase: A5CBH24_26420.
- 3',5'-Cyclic AMP <=> AMP. 3',5'-Cyclic AMP + H2O <=> AMP (R00191, EC 3.1.4.17). Catalysed by 3',5'-cyclic-nucleotide phosphodiesterase: A5CBH24_12360.
- dATP <=> dADP. dATP + Pyruvate <=> dADP + Phosphoenolpyruvate (R01138, EC 2.7.1.40). Catalysed by pyruvate kinase: A5CBH24_02240.
- dADP <=> dAMP. ATP + dAMP <=> ADP + dADP (R01547, EC 2.7.4.3). Catalysed by adenylate kinase: adk.
- dAMP <=> Deoxyadenosine. dAMP + H2O <=> Deoxyadenosine + Orthophosphate (R02088, EC 3.1.3.5). Catalysed by 5'/3'-nucleotidase: surE; 5'-nucleotidase / UDP-sugar diphosphatase: A5CBH24_15500.
- Deoxyadenosine <=> Adenine. Deoxyadenosine + Orthophosphate <=> Adenine + 2-Deoxy-D-ribose 1-phosphate (R02557, EC 2.4.2.1). Catalysed by purine-nucleoside phosphorylase: A5CBH24_26420.
- dAMP <=> Deoxyadenosine. ATP + Deoxyadenosine <=> ADP + dAMP (R02089, EC 2.7.1.76). Catalysed by deoxyadenosine/deoxycytidine kinase: A5CBH24_02430.
- ATP <=> dATP. ATP + Formate <=> dATP + CO2 + H2O (R11634, EC 1.1.98.6). Catalysed by ribonucleoside-triphosphate reductase (formate): A5CBH24_11340.
- Cob(I)yrinate a,c diamide <=> Adenosyl cobyrinate a,c diamide. Cob(I)yrinate a,c diamide + ATP <=> Adenosyl cobyrinate a,c diamide + Triphosphate (R05220, EC 2.5.1.17). Catalysed by cob(I)alamin adenosyltransferase: A5CBH24_21170.
- Hypoxanthine <=> Deoxyinosine. Deoxyinosine + Orthophosphate <=> Hypoxanthine + 2-Deoxy-D-ribose 1-phosphate (R02748, EC 2.4.2.1). Catalysed by purine-nucleoside phosphorylase: A5CBH24_26420.
- IMP <=> Hypoxanthine. IMP + Diphosphate <=> Hypoxanthine + 5-Phospho-alpha-D-ribose 1-diphosphate (R01132, EC 2.4.2.8). Catalysed by hypoxanthine phosphoribosyltransferase: A5CBH24_02280.
- Dimethylallyl diphosphate <=> tRNA containing 6-isopentenyladenosine. Dimethylallyl diphosphate + tRNA adenine <=> Diphosphate + tRNA containing 6-isopentenyladenosine (R01122, EC 2.5.1.75). Catalysed by tRNA dimethylallyltransferase: miaA1 (A5CBH24_22430).
- D-Fructose <=> D-Fructose 6-phosphate. ATP + D-Fructose <=> ADP + D-Fructose 6-phosphate (R00760, EC 2.7.1.4). Catalysed by fructokinase: A5CBH24_07430.
- D-Fructose 1-phosphate <=> Glycerone phosphate. D-Fructose 1-phosphate <=> Glycerone phosphate + D-Glyceraldehyde (R02568, EC 4.1.2.13). Catalysed by fructose-bisphosphate aldolase, class II: A5CBH24_15130; fructose-bisphosphate aldolase, class I: A5CBH24_01680.
- alpha-D-Glucose <=> beta-D-Glucose (R01602, EC 5.1.3.3). Catalysed by aldose 1-epimerase: galM, A5CBH24_23640, A5CBH24_24990.
- beta-D-Glucose <=> beta-D-Glucose 6-phosphate. ATP + beta-D-Glucose <=> ADP + beta-D-Glucose 6-phosphate (R01600, EC 2.7.1.2). Catalysed by glucokinase: A5CBH24_11410, A5CBH24_20420, A5CBH24_22860.
- CTP <=> CMP. CTP + H2O <=> CMP + Diphosphate (R00515, EC 3.6.1.-). Catalysed by nucleoside triphosphate pyrophosphatase: A5CBH24_13360.
- CMP <=> Cytidine. CMP + H2O <=> Cytidine + Orthophosphate (R00511, EC 3.1.3.5). Catalysed by 5'/3'-nucleotidase: surE; 5'-nucleotidase / UDP-sugar diphosphatase: A5CBH24_15500.
- Cytidine <=> Uridine. Cytidine + H2O <=> Uridine + Ammonia (R01878, EC 3.5.4.5). Catalysed by cytidine deaminase: A5CBH24_11690.
- CMP <=> Cytidine. ATP + Cytidine <=> ADP + CMP (R00513, EC 2.7.1.48). Catalysed by uridine kinase: A5CBH24_15480, udk (A5CBH24_23060).
- CMP <=> Cytidine. UTP + Cytidine <=> UDP + CMP (R00516). Catalysed by uridine kinase: A5CBH24_15480, udk.
- CMP <=> Cytidine. GTP + Cytidine <=> GDP + CMP (R00517, EC 2.7.1.48). Catalysed by uridine kinase: A5CBH24_15480, udk.
- CMP <=> Cytidine. dATP + Cytidine <=> dADP + CMP (R01548). Catalysed by uridine kinase: A5CBH24_15480, udk.
- CMP <=> Cytidine. dGTP + Cytidine <=> dGDP + CMP (R02091). Catalysed by uridine kinase: A5CBH24_15480, udk.
- CMP <=> Cytidine. dCTP + Cytidine <=> dCDP + CMP (R02371). Catalysed by uridine kinase: A5CBH24_15480, udk.
- CMP <=> Cytidine. dUTP + Cytidine <=> dUDP + CMP (R02372). Catalysed by uridine kinase: A5CBH24_15480, udk.
- CDP <=> CMP. ATP + CMP <=> ADP + CDP (R00512, EC 2.7.4.25). Catalysed by CMP/dCMP kinase: cmk (A5CBH24_11930).
- dUDP <=> dUMP. ATP + dUMP <=> ADP + dUDP (R02098, EC 2.7.4.9). Catalysed by dTMP kinase: tmk.
- dUMP <=> dCMP. dCMP + H2O <=> dUMP + Ammonia (R01663, EC 3.5.4.12). Catalysed by dCMP deaminase: A5CBH24_26390.
- dUTP <=> UTP. UTP + Formate <=> dUTP + CO2 + H2O (R11635, EC 1.1.98.6). Catalysed by ribonucleoside-triphosphate reductase (formate): A5CBH24_11340.
- CTP <=> dCTP. CTP + Formate <=> dCTP + CO2 + H2O (R11636, EC 1.1.98.6). Catalysed by ribonucleoside-triphosphate reductase (formate): A5CBH24_11340.
- Glutaconyl-1-CoA <=> Crotonoyl-CoA. Glutaconyl-1-CoA <=> Crotonoyl-CoA + CO2 (R03028, EC 1.3.8.6, 7.2.4.5). Catalysed by carboxybiotin decarboxylase: A5CBH24_18300, A5CBH24_21360.
- L-Serine <=> Dehydroalanine. L-Serine <=> Dehydroalanine + H2O (R00590, EC 4.3.1.17). Catalysed by L-serine dehydratase: A5CBH24_07210.
- L-Serine <=> 5,10-Methylenetetrahydromethanopterin. L-Serine + 5,6,7,8-Tetrahydromethanopterin <=> 5,10-Methylenetetrahydromethanopterin + Glycine + H2O (R09099, EC 2.1.2.1). Catalysed by glycine hydroxymethyltransferase: glyA.
- Chitobiose <=> N-Acetyl-D-glucosamine. Chitobiose + H2O <=> 2 N-Acetyl-D-glucosamine (R00022, EC 3.2.1.52). Catalysed by hexosaminidase: A5CBH24_04260, A5CBH24_09800, A5CBH24_23940, A5CBH24_25400.
- Hydroxyproline <=> L-1-Pyrroline-3-hydroxy-5-carboxylate. Hydroxyproline + NAD+ <=> L-1-Pyrroline-3-hydroxy-5-carboxylate + NADH + H+ (R03291, EC 1.5.1.2). Catalysed by pyrroline-5-carboxylate reductase: proC.
- Hydroxyproline <=> L-1-Pyrroline-3-hydroxy-5-carboxylate. Hydroxyproline + NADP+ <=> L-1-Pyrroline-3-hydroxy-5-carboxylate + NADPH + H+ (R03293, EC 1.5.1.2). Catalysed by pyrroline-5-carboxylate reductase: proC.
- alpha-D-Ribose 1-phosphate <=> D-Ribose 5-phosphate (R01057, EC 5.4.2.2). Catalysed by phosphoglucomutase: A5CBH24_24780.
- UMP <=> UTP. UTP + H2O <=> UMP + Diphosphate (R00662, EC 3.6.1.-). Catalysed by nucleoside triphosphate pyrophosphatase: A5CBH24_13360.
- UMP <=> Uridine. UMP + H2O <=> Uridine + Orthophosphate (R00963, EC 3.1.3.5). Catalysed by 5'/3'-nucleotidase: surE; 5'-nucleotidase / UDP-sugar diphosphatase: A5CBH24_15500.
- UMP <=> Uracil. UMP + Diphosphate <=> Uracil + 5-Phospho-alpha-D-ribose 1-diphosphate (R00966, EC 2.4.2.9). Catalysed by uracil phosphoribosyltransferase: upp (A5CBH24_12030).
- UMP <=> Uridine. UTP + Uridine <=> UDP + UMP (R00967). Catalysed by uridine kinase: A5CBH24_15480, udk.
- UMP <=> Uridine. GTP + Uridine <=> GDP + UMP (R00968, EC 2.7.1.48). Catalysed by uridine kinase: A5CBH24_15480, udk.
- UMP <=> Uridine. ITP + Uridine <=> IDP + UMP (R00970). Catalysed by uridine kinase: A5CBH24_15480, udk.
- UMP <=> Uridine. dGTP + Uridine <=> dGDP + UMP (R01880). Catalysed by uridine kinase: A5CBH24_15480, udk.
- UMP <=> Uridine. dTTP + Uridine <=> dTDP + UMP (R02097). Catalysed by uridine kinase: A5CBH24_15480, udk.
- UMP <=> Uridine. dCTP + Uridine <=> dCDP + UMP (R02327). Catalysed by uridine kinase: A5CBH24_15480, udk.
- UMP <=> Uridine. dUTP + Uridine <=> dUDP + UMP (R02332). Catalysed by uridine kinase: A5CBH24_15480, udk.
- Thiamin diphosphate <=> Thiamin monophosphate. Thiamin diphosphate + H2O <=> Thiamin monophosphate + Orthophosphate (R00615, EC 3.6.1.-). Catalysed by ribosome biogenesis GTPase / thiamine phosphate phosphatase: rsgA.
- Thiamin diphosphate <=> Thiamin triphosphate. Thiamin diphosphate + ADP <=> Thiamin triphosphate + AMP (R11319, EC 2.7.4.3). Catalysed by adenylate kinase: adk.
- 2-Polyprenyl-6-methoxy-1,4-benzoquinone <=> 2-Polyprenyl-3-methyl-6-methoxy-1,4-benzoquinone. 2-Polyprenyl-6-methoxy-1,4-benzoquinone + S-Adenosyl-L-methionine <=> 2-Polyprenyl-3-methyl-6-methoxy-1,4-benzoquinone + S-Adenosyl-L-homocysteine (R08774). Catalysed by demethylmenaquinone methyltransferase / 2-methoxy-6-polyprenyl-1,4-benzoquinol methylase: menG.
- Links Ubiquinol and Ubiquinone. 2 Ubiquinol + Oxygen + 4 H+ <=> 2 Ubiquinone + 2 H2O + 4 H+ (R11325, EC 7.1.1.7). Catalysed by cytochrome bd ubiquinol oxidase subunit I: A5CBH24_14450; cytochrome bd ubiquinol oxidase subunit II: A5CBH24_14440.
- Carboxynorspermidine <=> Norspermidine. Carboxynorspermidine <=> Norspermidine + CO2 (R09082, EC 4.1.1.96). Catalysed by carboxynorspermidine decarboxylase: A5CBH24_22930.
- L-Aspartate 4-semialdehyde <=> L-Homocysteine. Hydrogen sulfide + L-Aspartate 4-semialdehyde + 2 Reduced ferredoxin + 2 H+ <=> L-Homocysteine + H2O + 2 Oxidized ferredoxin (R12505, EC 2.8.1.16). Catalysed by L-aspartate semialdehyde sulfurtransferase: A5CBH24_17170; L-aspartate semialdehyde sulfurtransferase ferredoxin: A5CBH24_17180.
- meso-2,6-Diaminoheptanedioate <=> UDP-N-acetylmuramoyl-L-alanyl-gamma-D-glutamyl-meso-2,6-diaminopimelate. ATP + UDP-N-acetylmuramoyl-L-alanyl-D-glutamate + meso-2,6-Diaminoheptanedioate <=> ADP + Orthophosphate + UDP-N-acetylmuramoyl-L-alanyl-gamma-D-glutamyl-meso-2,6-diaminopimelate (R02788, EC 6.3.2.13). Catalysed by UDP-N-acetylmuramoyl-L-alanyl-D-glutamate--2,6-diaminopimelate ligase: murE (A5CBH24_13100).
- UDP-N-acetylmuramoyl-L-alanyl-gamma-D-glutamyl-meso-2,6-diaminopimelate <=> UDP-N-acetylmuramoyl-L-alanyl-D-glutamyl-6-carboxy-L-lysyl-D-alanyl-D-alanine. ATP + UDP-N-acetylmuramoyl-L-alanyl-gamma-D-glutamyl-meso-2,6-diaminopimelate + D-Alanyl-D-alanine <=> ADP + Orthophosphate + UDP-N-acetylmuramoyl-L-alanyl-D-glutamyl-6-carboxy-L-lysyl-D-alanyl-D-alanine (R04617, EC 6.3.2.10). Catalysed by Alr-MurF fusion protein: A5CBH24_26720; UDP-N-acetylmuramoyl-tripeptide--D-alanyl-D-alanine ligase: murF (A5CBH24_05860).
- UDP-N-acetylmuramoyl-L-alanyl-D-glutamyl-6-carboxy-L-lysyl-D-alanyl-D-alanine <=> Undecaprenyl-diphospho-N-acetylmuramoyl-L-alanyl-D-glutamyl-meso-2,6-diaminopimeloyl-D-alanyl-D-alanine. UDP-N-acetylmuramoyl-L-alanyl-D-glutamyl-6-carboxy-L-lysyl-D-alanyl-D-alanine + di-trans,poly-cis-Undecaprenyl phosphate <=> UMP + Undecaprenyl-diphospho-N-acetylmuramoyl-L-alanyl-D-glutamyl-meso-2,6-diaminopimeloyl-D-alanyl-D-alanine (R05630, EC 2.7.8.13). Catalysed by phospho-N-acetylmuramoyl-pentapeptide-transferase: mraY (A5CBH24_13110).
- Undecaprenyl-diphospho-N-acetylmuramoyl-L-alanyl-D-glutamyl-meso-2,6-diaminopimeloyl-D-alanyl-D-alanine <=> Undecaprenyl-diphospho-N-acetylmuramoyl-(N-acetylglucosamine)-L-alanyl-D-glutamyl-meso-2,6-diaminopimeloyl-D-alanyl-D-alanine. Undecaprenyl-diphospho-N-acetylmuramoyl-L-alanyl-D-glutamyl-meso-2,6-diaminopimeloyl-D-alanyl-D-alanine + UDP-N-acetyl-alpha-D-glucosamine <=> Undecaprenyl-diphospho-N-acetylmuramoyl-(N-acetylglucosamine)-L-alanyl-D-glutamyl-meso-2,6-diaminopimeloyl-D-alanyl-D-alanine + UDP (R05032, EC 2.4.1.227). Catalysed by UDP-N-acetylglucosamine--N-acetylmuramyl-(pentapeptide) pyrophosphoryl-undecaprenol N-acetylglucosamine transferase: murG (A5CBH24_11580).
- Sucrose <=> D-Glucose + D-Fructose. Sucrose + H2O <=> D-Fructose + D-Glucose (R00801, EC 3.2.1.20). Catalysed by alpha-glucosidase: A5CBH24_10300, A5CBH24_19360.
- alpha,alpha-Trehalose <=> D-Glucose. alpha,alpha-Trehalose + H2O <=> 2 D-Glucose (R00010, EC 3.2.1.28). Catalysed by alpha,alpha-trehalase: A5CBH24_10370; alpha,alpha-trehalase: A5CBH24_03640.
- UDP-glucose <=> alpha,alpha'-Trehalose 6-phosphate. UDP-glucose + alpha-D-Glucose 6-phosphate <=> UDP + alpha,alpha'-Trehalose 6-phosphate (R02737, EC 2.4.1.15). Catalysed by trehalose 6-phosphate synthase/phosphatase: A5CBH24_03630.
- alpha,alpha'-Trehalose 6-phosphate <=> alpha,alpha-Trehalose. alpha,alpha'-Trehalose 6-phosphate + H2O <=> alpha,alpha-Trehalose + Orthophosphate (R02778, EC 3.1.3.12). Catalysed by trehalose 6-phosphate synthase/phosphatase: A5CBH24_03630.
- Cellobiose <=> D-Glucose. Cellobiose + H2O <=> 2 D-Glucose (R00306, EC 3.2.1.21). Catalysed by beta-glucosidase: A5CBH24_04080, A5CBH24_14570, A5CBH24_15400, A5CBH24_25360.
- Cellodextrin <=> Cellobiose. Cellodextrin + (n-2) H2O <=> (n-2) D-Glucose + Cellobiose (R02887, EC 3.2.1.21). Catalysed by beta-glucosidase: A5CBH24_04080, A5CBH24_14570, A5CBH24_15400, A5CBH24_25360.
- beta-D-Glucoside <=> D-Glucose. beta-D-Glucoside + H2O <=> D-Glucose + ROH (R03527, EC 3.2.1.21). Catalysed by beta-glucosidase: A5CBH24_04080, A5CBH24_14570, A5CBH24_15400, A5CBH24_25360.
- D-Glucuronolactone <=> D-Glucarate. D-Glucuronolactone + NAD+ + 2 H2O <=> D-Glucarate + NADH + H+ (R02957, EC 1.2.1.3). Catalysed by aldehyde dehydrogenase (NAD+): A5CBH24_24920.
- L-Xylulose <=> L-Xylulose 1-phosphate. ATP + L-Xylulose <=> ADP + L-Xylulose 1-phosphate (R01902, EC 2.7.1.5). Catalysed by rhamnulokinase: rhaB (A5CBH24_07180).
- L-Xylulose 1-phosphate <=> Glycolaldehyde. L-Xylulose 1-phosphate <=> Glycerone phosphate + Glycolaldehyde (R01785, EC 4.1.2.19). Catalysed by rhamnulose-1-phosphate aldolase: rhaD (A5CBH24_07140).
- L-Arabinose <=> L-Ribulose (R01761, EC 5.3.1.4). Catalysed by L-arabinose isomerase: A5CBH24_16770.
- Indole-3-acetaldehyde <=> Indole-3-acetate. Indole-3-acetaldehyde + NAD+ + H2O <=> Indole-3-acetate + NADH + H+ (R02678, EC 1.2.1.3). Catalysed by aldehyde dehydrogenase (NAD+): A5CBH24_24920.
- 3-Hydroxyanthranilate <=> Cinnavalininate. 2 3-Hydroxyanthranilate + 4 Oxygen <=> Cinnavalininate + 2 Superoxide + 2 Hydrogen peroxide + 2 H+ (R02670, EC 1.11.1.6). Catalysed by catalase: katA (A5CBH24_22880).
- Nicotinate D-ribonucleotide <=> Nicotinate D-ribonucleoside. Nicotinate D-ribonucleotide + H2O <=> Nicotinate D-ribonucleoside + Orthophosphate (R03346, EC 3.1.3.5). Catalysed by 5'/3'-nucleotidase: surE; 5'-nucleotidase / UDP-sugar diphosphatase: A5CBH24_15500.
- Nicotinate D-ribonucleoside <=> Nicotinate. Nicotinate D-ribonucleoside + Orthophosphate <=> Nicotinate + alpha-D-Ribose 1-phosphate + H+ (R02295, EC 2.4.2.1). Catalysed by purine-nucleoside phosphorylase: A5CBH24_26420.
- NAD+ <=> NADP+. ATP + NAD+ <=> ADP + NADP+ (R00104, EC 2.7.1.23). Catalysed by NAD+ kinase: nadK (A5CBH24_08490).
- NAD+ <=> Nicotinamide. NAD+ + Histone N6-acetyl-L-lysine + H2O <=> Nicotinamide + Histone-L-lysine + O-Acetyl-ADP-ribose + H+ (R10633, EC 2.3.1.286). Catalysed by NAD-dependent protein deacetylase/lipoamidase: cobB (A5CBH24_21350).
- NAD+ <=> Nicotinamide. NAD+ + Protein N6-acetyl-L-lysine + H2O <=> Nicotinamide + Protein lysine + O-Acetyl-ADP-ribose + H+ (R10634, EC 2.3.1.286). Catalysed by NAD-dependent protein deacetylase/lipoamidase: cobB.
- dGDP <=> dGTP. dGTP + Pyruvate <=> dGDP + Phosphoenolpyruvate (R01858, EC 2.7.1.40). Catalysed by pyruvate kinase: A5CBH24_02240.
- dGDP <=> dGMP. ATP + dGMP <=> ADP + dGDP (R02090, EC 2.7.4.8). Catalysed by guanylate kinase: gmk.
- dCDP <=> dCMP. ATP + dCMP <=> ADP + dCDP (R01665, EC 2.7.4.25). Catalysed by CMP/dCMP kinase: cmk.
- 1,4-beta-D-Mannan <=> D-Mannose. 1,4-beta-D-Mannan + (n-1) H2O <=> n D-Mannose (R01332, EC 3.2.1.78). Catalysed by mannan endo-1,4-beta-mannosidase: A5CBH24_10350, A5CBH24_10360.
- L-Alanine <=> Pyruvate. L-Alanine + NAD+ + H2O <=> Pyruvate + Ammonia + NADH + H+ (R00396, EC 1.4.1.1). Catalysed by alanine dehydrogenase: A5CBH24_25130.
- L-Alanine <=> D-Alanine (R00401, EC 5.1.1.1). Catalysed by Alr-MurF fusion protein: A5CBH24_26720.
- Indole <=> L-Tryptophan. L-Serine + Indole <=> L-Tryptophan + H2O (R00674, EC 4.2.1.20). Catalysed by tryptophan synthase beta chain: A5CBH24_08880.
- Thymidine <=> dTMP. ATP + Thymidine <=> ADP + dTMP (R01567, EC 2.7.1.21). Catalysed by thymidine kinase: tdk (A5CBH24_11740).

Name of this pathway: Metabolic pathways - Alistipes communis
KEGG pathway acou01100
